585528.6 (emmamglass/bacterialvaginosis_interactions): genome-scale metabolic model of Gardnerella vaginalis ATCC 14018 = JCM 11026
File 585528.6.sbml in the GitHub repository emmamglass/bacterialvaginosis_interactions.

The model has 806 reactions, 869 metabolites and 398 genes. Metabolites by compartment: cytosol 757, extracellular 112.
The model file names no subsystems; reactions are grouped by the subsystem or pathway that their identifiers have in BiGG, VMH, KEGG or MetaCyc, so a group may be only a fragment of its pathway.

Subsystems (reactions, genes):
- Exchange and demand reactions: 113, 0
- Reactions with no subsystem: 105, 46
- Transport: 66, 0
- Purine metabolism: 58, 46
- Pyrimidine metabolism: 32, 31
- Metabolism of xenobiotics by cytochrome P450: 20, 2
- Pentose phosphate pathway: 16, 21
- Glycolysis / Gluconeogenesis: 15, 27
- Phenylalanine, tyrosine and tryptophan biosynthesis: 14, 12
- One carbon pool by folate: 14, 10
- Amino sugar and nucleotide sugar metabolism: 13, 11
- Starch and sucrose metabolism: 13, 19
- Nicotinate and nicotinamide metabolism: 13, 13
- Arginine and proline metabolism: 12, 10
- Cysteine and methionine metabolism: 12, 16
- Pantothenate and CoA biosynthesis: 11, 6
- Glycine, serine and threonine metabolism: 10, 12
- Fatty acid biosynthesis: 9, 5
- Porphyrin and chlorophyll metabolism: 9, 9
- Terpenoid backbone biosynthesis: 9, 6
- Folate biosynthesis: 9, 5
- Galactose metabolism: 8, 18
- Peptidoglycan biosynthesis: 8, 6
- Alanine, aspartate and glutamate metabolism: 8, 12
- Thiamine metabolism: 8, 7
- Glycerophospholipid metabolism: 8, 6
- Ubiquinone and other terpenoid-quinone biosynthesis: 7, 3
- Pentose and glucuronate interconversions: 7, 7
- Phenylalanine metabolism: 7, 10
- Fructose and mannose metabolism: 6, 6
- Streptomycin biosynthesis: 6, 11
- Propanoate metabolism: 6, 6
- Tyrosine metabolism: 5, 5
- Glyoxylate and dicarboxylate metabolism: 5, 4
- Drug metabolism - other enzymes: 5, 4
- Taurine and hypotaurine metabolism: 5, 2
- Riboflavin metabolism: 4, 3
- Glycerolipid metabolism: 4, 6
- Pyruvate metabolism: 4, 3
- Aminobenzoate degradation: 4, 5
- Selenocompound metabolism: 4, 8
- Valine, leucine and isoleucine degradation: 4, 3
- Primary bile acid biosynthesis: 4, 1
- Drug metabolism - cytochrome P450: 4, 2
- Valine, leucine and isoleucine biosynthesis: 4, 3
- Carbon fixation in photosynthetic organisms: 3, 2
- D-Glutamine and D-glutamate metabolism: 3, 4
- Lysine biosynthesis: 3, 4
- Sphingolipid metabolism: 3, 5
- Nitrogen metabolism: 3, 5
- Vitamin B6 metabolism: 3, 2
- Tryptophan metabolism: 2, 3
- Fatty Acid Degradation: 2, 3
- Methane metabolism: 2, 2
- Citrate cycle (TCA cycle): 2, 3
- D-Alanine metabolism: 2, 3
- molybdenum cofactor biosynthesis: 2, 4
- Biotin metabolism: 2, 2
- Aminoacyl-tRNA biosynthesis: 2, 4
- Cyanoamino acid metabolism: 2, 2
- Butanoate metabolism: 2, 2
- Inositol phosphate metabolism: 2, 1
- Chloroalkane and chloroalkene degradation: 2, 3
- Naphthalene degradation: 2, 2
- Glutathione metabolism: 2, 1
- Sulfur metabolism: 2, 1
- hypotaurine degradation: 2, 0
- Carotenoid biosynthesis: 2, 0
- pyoverdine I biosynthesis: 2, 0
- archaetidylserine and archaetidylethanolamine biosynthesis: 2, 0
- beta-Alanine metabolism: 2, 0
- Biosynthesis of ansamycins: 1, 1
- Glycosphingolipid biosynthesis - ganglio series: 1, 2
- Fatty acid elongation: 1, 1
- Ascorbate and aldarate metabolism: 1, 1
- cyanate degradation: 1, 2
- lactose degradation II: 1, 4
- Steroid hormone biosynthesis: 1, 1
- phenazine-1-carboxylate biosynthesis: 1, 1
- Phenylpropanoid biosynthesis: 1, 2
- Limonene and pinene degradation: 1, 1
- Caprolactam degradation: 1, 1
- enterobacterial common antigen biosynthesis: 1, 1
- Styrene degradation: 1, 2
- ribose phosphorylation: 1, 1
- superpathway of seleno-compound metabolism: 1, 2
- Histidine metabolism: 1, 1
- Synthesis and degradation of ketone bodies: 1, 1
- Butirosin and neomycin biosynthesis: 1, 1
- Retinol metabolism: 1, 1
- Chlorocyclohexane and chlorobenzene degradation: 1, 1
- base-degraded thiamine salvage: 1, 1
- S-methyl-5'-thioadenosine degradation III: 1, 1
- Biosynthesis of unsaturated fatty acids: 1, 1
- nitrogen fixation II (flavodoxin): 1, 0
- L-methionine biosynthesis IV (archaea): 1, 0
- sphingolipid recycling and degradation (yeast): 1, 0
- indole-3-acetate degradation: 1, 0
- superpathway of phospholipid biosynthesis I (bacteria): 1, 0
- poly(ribitol phosphate) wall teichoic acid biosynthesis I (B. subtilis): 1, 0
- superpathway of purine nucleotides de novo biosynthesis II: 1, 0
- assimilatory sulfate reduction II: 1, 0
- cellulose degradation I (cellulosome): 1, 0
- formaldehyde assimilation I (serine pathway): 1, 0
- pyridoxal 5'-phosphate biosynthesis II: 1, 0
- superpathway of ergosterol biosynthesis I: 1, 0
- nitrate reduction I (denitrification): 1, 0
- fructoselysine and psicoselysine degradation: 1, 0
- hydrogen production I: 1, 0
- iron reduction and absorption: 1, 0
- nitrite-dependent anaerobic methane oxidation: 1, 0

Biomass reaction Biomass Reaction: 0.4 Protein biosynthesis + 0.15 RNA transcription + 0.05 DNA replication + 0.05 Lipid + 0.2 Cell Wall polymer + 0.2 Cofactor Pool + 20 H2O + 20 ATP => Biomass + 20 ADP + 20 Phosphate